Aldehyde degradation in an organism or community that the file does not name
Subsystem of universal_model_io (krotlkpt/D_glgC_FBA), a genome-scale metabolic model of an organism or community that the file does not name. It holds 5 reactions.
The model file names no subsystems; reactions are grouped by the subsystem or pathway that their identifiers have in BiGG, VMH, KEGG or MetaCyc, so a group may be only a fragment of its pathway.

reaction | equation | compartment | EC | gene rule | PMID
Aldehyde dehydrogenase (heptanal) | H2O + Heptanal + NAD+ -> 2 H+ + Heptanoate + NADH | cytosol | - | - | -
Carnitine acyltransferase (C7:0) | L-Carnitine + Heptanoyl-COA -> CoA + Heptanoyl-l-carnitine | cytosol | - | - | -
Aldehyde dehydrogenase (trans-hexadec-2-enal) | H2O + Hexadecenal + NAD+ -> 2 H+ + (E)-hexadec-2-enoate + NADH | cytosol | - | - | -
Acyl-CoA synthetase (16:1(2E)) | ATP C10H12N5O13P3 + CoA + (E)-hexadec-2-enoate -> AMP C10H12N5O7P + (E)-hexadec-2-enoyl-CoA + Diphosphate | cytosol | - | - | -
Carnitine acyltransferase (C16:1(2E)) | L-Carnitine + (E)-hexadec-2-enoyl-CoA -> CoA + (2E)-hexadecenoyl-l-carnitine | cytosol | - | - | -